lipid IVA biosynthesis (P. gingivalis) in an organism or community that the file does not name
Subsystem of output_orthofinder_from_CFT073 (PaulineGHG/aucomana), a genome-scale metabolic model of an organism or community that the file does not name. It holds 6 reactions and 4 genes.

1. UDP-3-O-[3-hydroxymyristoyl] glucosamine N-acyltransferase (RXN-22241)
   a (3R)-3-hydroxy-15-methylhexanoyl-[acp] + UDP-3-O-[(3R)-3-hydroxy-13-methyltetradecanoyl]-α-D-glucosamine => UDP-2-N-[(3R)-3-hydroxy-15-methylhexadecanoyl]-3-O-[(3R)-3-hydroxy-13-methyltetradecanoyl]-α-D-glucosamine + a soluble [acyl-carrier protein] + H+  (cytosol)
   Genes: EC042_0177

2. Lipid-A-disaccharide synthase (RXN-22237)
   lipid X (P. gingivalis) + UDP-2-N-[(3R)-3-hydroxy-15-methylhexadecanoyl]-3-O-[(3R)-3-hydroxy-13-methyltetradecanoyl]-α-D-glucosamine => lipid A disaccharide (P. gingivalis) + UDP + H+  (cytosol)
   Genes: EC042_0180

3. Acyl-[acyl-carrier-protein]--UDP-N- acetylglucosamine O-acyltransferase (RXN-22244)
   UDP-N-acetyl-α-D-glucosamine + a (3R)-3-hydroxy-13-methyltetradecanoyl-[acp] => UDP-3-O-[(3R)-3-hydroxy-13-methyltetradecanoyl]-N-acetyl-α-D-glucosamine + a soluble [acyl-carrier protein]  (cytosol)
   Genes: EC042_0179

4. UDP-3-O-[3-hydroxymyristoyl] glucosamine N-acyltransferase (RXN-22245)
   a (3R)-3-hydroxy-15-methylhexanoyl-[acp] + UDP-3-O-[(3R)-3-hydroxy-hexadecanoyl]-α-D-glucosamine => UDP-2-N-[(3R)-3-hydroxy-16-methylhexadecanoyl]-3-O-[(3R)-3-hydroxyhexadecanoyl]-α-D-glucosamine + a soluble [acyl-carrier protein] + H+  (cytosol)
   Genes: EC042_0177

5. UDP-2,3-diacylglucosamine hydrolase (RXN-22239)
   UDP-2-N-[(3R)-3-hydroxy-16-methylhexadecanoyl]-3-O-[(3R)-3-hydroxyhexadecanoyl]-α-D-glucosamine + H2O => lipid X (P. gingivalis) + UMP + 2 H+  (cytosol)
   Genes: EC042_0567

6. Acyl-[acyl-carrier-protein]--UDP-N- acetylglucosamine O-acyltransferase (RXN-22246)
   UDP-N-acetyl-α-D-glucosamine + a (3R)-3-hydroxyhexadecanoyl-[acyl-carrier protein] => UDP-3-O-[(3R)-3-hydroxyhexanoyl]-N-acetyl-α-D-glucosamine + a soluble [acyl-carrier protein]  (cytosol)
   Genes: EC042_0179